One subsystem of Path2Models BMID000000141845, a genome-scale metabolic model of Chloracidobacterium thermophilum (strain B): 11 reactions and 12 genes.
The model assigns no subsystems; reactions are grouped by the KEGG pathway of their KEGG reaction, so a group may be only a fragment of its pathway. Arrows are two-way because the pipeline did not curate directions.

reaction | equation | compartment | EC | gene rule | PMID
Hydrogen selenide:NADP+ oxidoreductase | 2 H(+) + 3 H2O + 3 NADP(+) + hydrogen selenide <-> 5 H(+) + selenous acid + 3 NADPH | intracellular | 1.8.1.2, 1.8.1.9 | Cabther_A0833 or Cabther_A1721 or Cabther_A2020 | -
ATP:selenide, water phosphotransferase | H2O + ATP + hydrogen selenide <-> H(+) + selenophosphate + AMP + phosphate | intracellular | 2.7.9.3 | Cabther_B0195 or MetaCyc_GHDQ_2468_MONOMER | -
selenophosphate:L-seryl-tRNASec selenium transferase | H(+) + phosphate + L-selenocysteinyl-tRNA(Sec) <-> selenophosphate + L-seryl-tRNA(Sec) | intracellular | 2.9.1.1 | Cabther_A0143 or MetaCyc_GHDQ_143_MONOMER | -
Selenomethionine:tRNAMet ligase (AMP-forming) | diphosphate(3-) + AMP + Sem-tRNA(Met) <-> L-selenomethionine + ATP + tRNA(Met) | intracellular | 6.1.1.10 | Cabther_A1546 | -
5-methyltetrahydropteroyltri-L-glutamate:L-selenohomocysteine Se-methyltransferase | 5 H(+) + L-selenomethionine + tetrahydropteroyltri-L-glutamate(4-) <-> 5 H(+) + selenohomocysteine + 5-methyltetrahydropteroyltri-L-glutamate(4-) | intracellular | 2.1.1.13, 2.1.1.14 | Cabther_B0129 | -
Selenocystathionine L-homocysteine-lyase (deaminating) | 2 H(+) + NH4(+) + pyruvate + selenohomocysteine <-> 2 H(+) + L-selenocystathionine + H2O | intracellular | 4.4.1.8 | Cabther_A0450 | -
O-phosphorylhomoserine:selenocysteine Se-(3-amino-3-carboxypropyl)transferase | H(+) + O-phosphonato-L-homoserine(2-) + L-selenocysteine zwitterion <-> H(+) + L-selenocystathionine + phosphate | intracellular | 2.5.1.-, 2.5.1.48 | Cabther_A0012 | -
O4-succinyl-L-homoserine:L-selenocysteine Se-(3-amino-3-carboxypropyl)transferase | H(+) + L-selenocystathionine + succinate(2-) <-> L-selenocysteine zwitterion + O-succinyl-L-homoserinate(1-) | intracellular | 2.5.1.48 | Cabther_A0012 | -
L-selenocysteine selenide-lyase (L-alanine-forming) | H(+) + L-alanine zwitterion + an oxidized electron acceptor + hydrogen selenide <-> AH2 + L-selenocysteine zwitterion | intracellular | 4.4.1.16 | Cabther_B0412 | -
Se-methyl-L-selenocysteine methaneselenol-lyase (deaminating; pyruvate-forming) | H2O + Se-methyl-L-selenocysteine zwitterion <-> NH4(+) + pyruvate + methylselenol | intracellular | 4.4.1.16 | Cabther_B0412 | -
methaneselenol:NADP+ oxidoreductase | 2 H2O + 2 NADP(+) + methylselenol <-> 2 H(+) + Methylselenic acid + 2 NADPH | intracellular | 1.8.1.9 | Cabther_A0833 or Cabther_A1721 or Cabther_A2020 | -

Subsystem: Selenocompound metabolism